Nucleotide salvage pathway in Arcanobacterium haemolyticum DSM 20595
Subsystem of AGORA 1.03 Arcanobacterium haemolyticum DSM 20595, a genome-scale metabolic model of Arcanobacterium haemolyticum DSM 20595. It holds 4 reactions and 3 genes.

- Adenine + 5-Phospho-alpha-D-ribose 1-diphosphate → AMP + Diphosphate in the cytosol. Adenine Phosphoribosyltransferase (EC 2.4.2.7, 2.4.2.8), encoded by g.2746.peg.1157.
- Guanine + 5-Phospho-alpha-D-ribose 1-diphosphate → GMP + Diphosphate in the cytosol. Guanine Phosphoribosyltransferase (EC 2.4.2.22, 2.4.2.7, 2.4.2.8), encoded by g.2746.peg.81.
- Hypoxanthine + 5-Phospho-alpha-D-ribose 1-diphosphate → IMP + Diphosphate in the cytosol. Hypoxanthine Phosphoribosyltransferase (Hypoxanthine) (EC 2.4.2.8), no gene assigned.
- 5-Phospho-alpha-D-ribose 1-diphosphate + uracil → Diphosphate + UMP in the cytosol. uracil phosphoribosyltransferase (EC 2.4.2.9), encoded by g.2746.peg.501 and unknown gene.